One subsystem of Salinibacter ruber DSM 13855 (ModelSEED/ProjectNotebooks), a genome-scale metabolic model of Salinibacter ruber DSM 13855: 4 reactions and 5 genes.
The model file names no subsystems; reactions are grouped by the subsystem or pathway that their identifiers have in BiGG, VMH, KEGG or MetaCyc, so a group may be only a fragment of its pathway.

1. Acetyl-CoA:acetyl-CoA C-acetyltransferase, EC 2.3.1.9
   2 Acetyl-CoA ⇌ CoA + Acetoacetyl-CoA  (cytosol)
   Genes: peg_1131 or peg_1460 or peg_1377

2. (S)-3-Hydroxybutanoyl-CoA:NAD+ oxidoreductase, EC 1.1.1.211, 1.1.1.35
   NAD + (S)-3-Hydroxybutyryl-CoA ⇌ Acetoacetyl-CoA + NADH + H+  (cytosol)
   Genes: peg_1376

3. (S)-3-Hydroxybutanoyl-CoA 3-epimerase, EC 5.1.2.3
   (S)-3-Hydroxybutyryl-CoA ⇌ (R)-3-Hydroxybutanoyl-CoA  (cytosol)
   Genes: peg_1376

4. (S)-3-Hydroxybutanoyl-CoA hydro-lyase, EC 4.2.1.-, 4.2.1.17, 4.2.1.55
   (S)-3-Hydroxybutyryl-CoA ⇌ H2O + Crotonyl-CoA  (cytosol)
   Genes: peg_1393 or peg_1376

Genes: peg_1131, peg_1460, peg_1377, peg_1376, peg_1393

Subsystem: Fatty Acid Degradation